Ascorbate metabolism in an organism or community that the file does not name
Subsystem of iMK_draft04 (jdtibochab/sensitivityAnalysis), a genome-scale metabolic model of an organism or community that the file does not name. It holds 6 reactions and 7 genes.
The model file names no subsystems; reactions are grouped by the subsystem or pathway that their identifiers have in BiGG, VMH, KEGG or MetaCyc, so a group may be only a fragment of its pathway.

1. GDP-mannose 3,5 epimerase (GDPMEP_c)
   GDP-D-mannose <-> GDP-L-galactose  (cytosol)
   Genes: CylT010189-RA
   Note: Reaction included by getModelFromHomology

2. Galactose-1-phosphate phosphatase (GAL1PP_c)
   Alpha-D-Galactose 1-phosphate + H2O -> L-Galactose + Phosphate  (cytosol)
   Genes: CylT015824-RA or CylT019486-RA
   Note: Reaction included by getModelFromHomology

3. Galactose dehydrogenase (GALDH_c)
   L-Galactose + NAD+ -> H+ + L-Galactono-1,4-lactone + NADH  (cytosol)
   Genes: CylT009990-RA
   Note: Reaction included by getModelFromHomology

4. L-galactono-1,4-lactone dehydrogenase (GLACDH_m)
   2 Ferricytochrome c C42H52FeN8O6S2 + L-Galactono-1,4-lactone -> 2 Ferrocytochrome c C42H53FeN8O6S2 + 3 H+ + L-Ascorbate  (mitochondria)
   Genes: CylT003246-RA
   Note: Reaction included by getModelFromHomology

5. Ascorbate peroxidase (ASCBPOX_c)
   H+ + Hydrogen peroxide + L-Ascorbate -> Dehydroascorbate + 2 H2O  (cytosol)
   Genes: CylT027055-RA
   Note: Reaction included by getModelFromHomology

6. Dehydroascorbate oxidoreductase (DHAOX_h)
   Dehydroascorbate + 2 Reduced glutathione -> H+ + L-Ascorbate + Oxidized glutathione  (chloroplast)
   Genes: CylT017105-RA
   Note: Reaction included by getModelFromHomology

Genes: CylT010189-RA, CylT015824-RA, CylT019486-RA, CylT009990-RA, CylT003246-RA, CylT027055-RA, CylT017105-RA